Transport, Endoplasmic Reticular in Komagataella phaffii GS115
Subsystem of modelPP_PHO (edkerk/pcSecYeastSpecies), a genome-scale metabolic model of Komagataella phaffii GS115. It holds 15 reactions.
The model file names no subsystems; reactions are grouped by the subsystem or pathway that their identifiers have in BiGG, VMH, KEGG or MetaCyc, so a group may be only a fragment of its pathway.

- D-Glucose [cytoplasm] <=> D-Glucose [endoplasmic reticulum]. Glucose transport into ER, no gene assigned.
- D-Mannose [endoplasmic reticulum] => D-Mannose [cytoplasm]. mannose efflux from endoplasmic reticulum, no gene assigned.
- H+ [cytoplasm] + Dolichyl phosphate [cytoplasm] <=> Dolichyl phosphate [endoplasmic reticulum] + H+ [endoplasmic reticulum]. dolichol phosphate endoplasmic reticular transport via proton symport, no gene assigned.
- Mannan [cytoplasm] <=> Mannan [endoplasmic reticulum]. mannan endoplasmic reticulum transport via diffusion, no gene assigned.
- Phytosphingosine 1-phosphate [cytoplasm] => Phytosphingosine 1-phosphate [endoplasmic reticulum]. Pytosphingosine 1-phosphate transport into ER, no gene assigned.
- Sphinganine 1-phosphate [cytoplasm] => Sphinganine 1-phosphate [endoplasmic reticulum]. sph1p transport, no gene assigned.
- Ergosterol [endoplasmic reticulum] <=> Ergosterol [cytoplasm]. Ergosterol transport, ER, no gene assigned.
- Ergosta-5,7,22,24,(28)-tetraen-3beta-ol [cytoplasm] <=> Ergosta-5,7,22,24,(28)-tetraen-3beta-ol [endoplasmic reticulum]. Ergosta-5,6,22,24,(28)-tetraen-3beta-ol endoplamic reticular transport, no gene assigned.
- H2O [cytoplasm] <=> H2O [endoplasmic reticulum]. H2O endoplasmic reticulum transport, no gene assigned.
- Oxygen [cytoplasm] <=> Oxygen [endoplasmic reticulum]. O2  transport, endoplasmic reticulum, no gene assigned.
- (S)-2,3-Epoxysqualene [endoplasmic reticulum] <=> (S)-2,3-Epoxysqualene [cytoplasm]. Squalene-2,3-epoxide endoplamic reticular transport, no gene assigned.
- Squalene [cytoplasm] <=> Squalene [endoplasmic reticulum]. squalene endoplamic reticular transport, no gene assigned.
- CoA [endoplasmic reticulum] <=> CoA [cytoplasm]. COA transporter, endoplasmic reticulum, no gene assigned.
- H2O2 [endoplasmic reticulum] <=> H2O2 [cytoplasm]. h2o2 transport (diffusion), no gene assigned.
- H+ [cytoplasm] <=> H+ [endoplasmic reticulum]. H+ transport to ER, no gene assigned.